Organism: Homo sapiens
Category: Metabolic

## Description
A triglyceride (TG, triacylglycerol, TAG, or triacylglyceride) is an ester derived from glycerol and three fatty acids. Triglycerides are the main constituents of body fat in humans and other animals, as well as vegetable fat. They are also present in the blood to enable the bidirectional transference of adipose fat and blood glucose from the liver, and are a major component of human skin oils. (Wikipedia) De novo biosynthesis of triglycerides is also known as the phosphatidic acid pathway, and it is mainly associated with the liver and adipose tissue. All membrane-localized enzymes are coloured dark green in the image. First, dihydroxyacetone phosphate (or glycerone phosphate) from glycolysis is used by the cytosolic enzyme glycerol-3-phosphate dehydrogenase [NAD(+)] to synthesize sn-glycerol 3-phosphate. Second, the mitochondrial outer membrane enzyme glycerol-3-phosphate acyltransferase esterifies an acyl-group to the sn-1 position of sn-glycerol 3-phosphate to form 1-acyl-sn-glycerol 3-phosphate (lysophosphatidic acid or LPA). The next three steps are localized to the endoplasmic reticulum membrane. The enzyme 1-acyl-sn-glycerol-3-phosphate acyltransferase converts LPA into phosphatidic acid (1,2-diacyl-sn-glycerol 3-phosphate) by esterifying an acyl-group to the sn-2 position of the glycerol backbone. Next, magnesium-dependent phosphatidate phosphatase catalyzes the conversion of phosphatidic acid into diacylglycerol. Last, the enzyme diacylglycerol O-acyltransferase synthesizes triacylglycerol from diacylglycerol and a fatty acyl-CoA.

## Proteins
Glycerol-3-phosphate acyltransferase 1, mitochondrial (GPAM, Q9HCL2); Glycerol-3-phosphate dehydrogenase [NAD(+)], cytoplasmic (GPD1, P21695); 1-acyl-sn-glycerol-3-phosphate acyltransferase alpha (AGPAT1, Q99943); Diacylglycerol O-acyltransferase 1 (DGAT1, O75907); Phosphatidate phosphatase LPIN1 (LPIN1, Q14693)

## Metabolites
Coenzyme A; DG(22:0/i-18:0/0:0); Dihydroxyacetone phosphate; Docosanoyl-CoA; Glycerol 3-phosphate; Hydrogen Ion; Isoeicosanoyl-CoA; Isooctadecanoyl-CoA; LPA(22:0/0:0); NAD; NADH; PA(22:0/i-18:0); Phosphate; TG(22:0/i-18:0/i-20:0); Water

## Steps
1. NADH + Dihydroxyacetone phosphate + Hydrogen Ion => NAD + Glycerol 3-phosphate; catalyst: Glycerol-3-phosphate dehydrogenase [NAD(+)], cytoplasmic (GPD1)
2. Docosanoyl-CoA + Glycerol 3-phosphate => Coenzyme A + LPA(22:0/0:0); catalyst: Glycerol-3-phosphate acyltransferase 1, mitochondrial (GPAM)
3. Isooctadecanoyl-CoA + LPA(22:0/0:0) => Coenzyme A + PA(22:0/i-18:0); catalyst: 1-acyl-sn-glycerol-3-phosphate acyltransferase alpha (AGPAT1)
4. PA(22:0/i-18:0) + Water => DG(22:0/i-18:0/0:0) + Phosphate; catalyst: Phosphatidate phosphatase LPIN1 (LPIN1)
5. DG(22:0/i-18:0/0:0) + Isoeicosanoyl-CoA => Coenzyme A + TG(22:0/i-18:0/i-20:0); catalyst: Diacylglycerol O-acyltransferase 1 (DGAT1)

## Linked pathways
Glycolysis via Dihydroxyacetone phosphate

## References
PMID 18238778, PMID 21873652, PMID 16214399, PMID 8944226, PMID 24549054, PMID 7772607, PMID 14702039, PMID 17974005

Pathway: De Novo Triacylglycerol Biosynthesis TG(22:0/i-18:0/i-20:0) (SMP0036678, PW037580)